De Novo Triacylglycerol Biosynthesis TG(18:3(6Z,9Z,12Z)/20:0/20:3(8Z,11Z,14Z)) (SMP0066920, PW067930)

Organism: Mus musculus
Category: Metabolic

Summary
A triglyceride (TG, triacylglycerol, TAG, or triacylglyceride) is an ester derived from glycerol and three fatty acids. Triglycerides are the main constituents of body fat in humans and other animals, as well as vegetable fat. They are also present in the blood to enable the bidirectional transference of adipose fat and blood glucose from the liver, and are a major component of human skin oils (Wikipedia). De novo biosynthesis of triglycerides is also known as the phosphatidic acid pathway, and it is mainly associated with the liver and adipose tissue. All membrane-localized enzymes are coloured dark green in the image. First, dihydroxyacetone phosphate (or glycerone phosphate) from glycolysis is used by the cytosolic enzyme glycerol-3-phosphate dehydrogenase [NAD(+)] to synthesize sn-glycerol 3-phosphate. Second, the mitochondrial outer membrane enzyme glycerol-3-phosphate acyltransferase esterifies an acyl-group to the sn-1 position of sn-glycerol 3-phosphate to form 1-acyl-sn-glycerol 3-phosphate (lysophosphatidic acid or LPA). The next three steps are localized to the endoplasmic reticulum membrane. The enzyme 1-acyl-sn-glycerol-3-phosphate acyltransferase converts LPA into phosphatidic acid (1,2-diacyl-sn-glycerol 3-phosphate) by esterifying an acyl-group to the sn-2 position of the glycerol backbone. Next, magnesium-dependent phosphatidate phosphatase catalyzes the conversion of phosphatidic acid into diacylglycerol. Last, the enzyme diacylglycerol O-acyltransferase synthesizes triacylglycerol from diacylglycerol and a fatty acyl-CoA.

Steps
1. NADH + Dihydroxyacetone phosphate + Hydrogen Ion => NAD + Glycerol 3-phosphate; enzyme: Glycerol-3-phosphate dehydrogenase [NAD(+)], cytoplasmic (Gpd1)
2. gamma-Linolenoyl-CoA + Glycerol 3-phosphate => Coenzyme A + LPA(18:3(6Z,9Z,12Z)/0:0); enzyme: Glycerol-3-phosphate acyltransferase 1, mitochondrial (Gpam)
3. Transport: LPA(18:3(6Z,9Z,12Z)/0:0) [Mitochondrial Outer Membrane] => LPA(18:3(6Z,9Z,12Z)/0:0) [Endoplasmic Reticulum Membrane]
4. Eicosanoyl-CoA + LPA(18:3(6Z,9Z,12Z)/0:0) => Coenzyme A + PA(18:3(6Z,9Z,12Z)/20:0); enzyme: 1-acyl-sn-glycerol-3-phosphate acyltransferase beta (Agpat2)
5. Water + PA(18:3(6Z,9Z,12Z)/20:0) => DG(18:3(6Z,9Z,12Z)/20:0/0:0) + Phosphate; enzyme: Phosphatidate phosphatase LPIN1 (Lpin1)
6. DG(18:3(6Z,9Z,12Z)/20:0/0:0) + Dihomo-gamma-Linolenoyl-CoA => Coenzyme A + TG(18:3(6Z,9Z,12Z)/20:0/20:3(8Z,11Z,14Z)); enzyme: Diacylglycerol O-acyltransferase 1 (Dgat1)

Linked pathways
Glycolysis via Dihydroxyacetone phosphate

Proteins
Diacylglycerol O-acyltransferase 1 (Dgat1, Q9Z2A7); Glycerol-3-phosphate acyltransferase 1, mitochondrial (Gpam, Q61586); Phosphatidate phosphatase LPIN1 (Lpin1, Q91ZP3); 1-acyl-sn-glycerol-3-phosphate acyltransferase beta (Agpat2, Q8K3K7); Glycerol-3-phosphate dehydrogenase [NAD(+)], cytoplasmic (Gpd1, P13707)

Metabolites
Coenzyme A; DG(18:3(6Z,9Z,12Z)/20:0/0:0); Dihomo-gamma-Linolenoyl-CoA; Dihydroxyacetone phosphate; Eicosanoyl-CoA; Glycerol 3-phosphate; Hydrogen Ion; LPA(18:3(6Z,9Z,12Z)/0:0); NAD; NADH; PA(18:3(6Z,9Z,12Z)/20:0); Phosphate; TG(18:3(6Z,9Z,12Z)/20:0/20:3(8Z,11Z,14Z)); Water; gamma-Linolenoyl-CoA